CoA synthesis in Escherichia coli KTE225
Subsystem of AGORA2 Escherichia coli KTE225, a genome-scale metabolic model of Escherichia coli KTE225, version 2.01. It holds 13 reactions and 12 genes.

reaction | equation | compartment | EC | gene rule | PMID
ATP:Pantothenate 4-Phosphotransferase | ATP + pantetheine <=> ADP + H+ + Pantetheine 4-phosphate | cytosol | 2.7.1.33 | 1181771.3.4552_7.peg or 1181771.3.748_7.peg | -
Phosphopantetheine Adenylyltransferase (Ec 2.7.7.3) | ATP + H+ + Pantetheine 4-phosphate => Dephospho-CoA + Diphosphate | cytosol | - | 1181771.3.403_15.peg | -
Dephospho Coenzyme A Kinase | ATP + Dephospho-CoA => ADP + CoA + H+ | cytosol | 2.7.1.24 | 1181771.3.1361_12.peg | -
2 dehydropantoate formaldehyde lyase 3 methyl 2 oxobutanoate forming | 2-Dehydropantoate <=> 3-methyl-2-oxobutanoate + formaldehyde | cytosol | - | A17O_RS20355 | -
3-methyl-2-oxobutanoate hydroxymethyltransferase | 3-methyl-2-oxobutanoate + H2O + 5,10-Methylenetetrahydrofolate => 2-Dehydropantoate + 5,6,7,8-Tetrahydrofolate | cytosol | 2.1.2.11 | 1181771.3.1391.peg | -
2-dehydropantoate 2-reductase | 2-Dehydropantoate + H+ + NADPH => NADP+ + (R)-Pantoate | cytosol | 1.1.1.169 | 1181771.3.1727.peg | -
pantothenate synthase | beta-alanine + ATP + (R)-Pantoate => AMP + H+ + (R)-Pantothenate + Diphosphate | cytosol | 6.3.2.1 | 1181771.3.1390.peg | -
Pantothenate Kinase | ATP + (R)-Pantothenate => D-4-Phosphopantothenate + ADP + H+ | cytosol | 2.7.1.33 | 1181771.3.4552_7.peg or 1181771.3.748_7.peg | -
Phosphopantothenate-Cysteine Ligase | D-4-Phosphopantothenate + ATP + L-cysteine => N-((R)-4-Phosphopantothenoyl)-L-cysteine + AMP + H+ + Diphosphate | cytosol | 6.3.2.-, 6.3.2.5 | A17O_RS22185 | -
Phosphopantothenoylcysteine Decarboxylase | N-((R)-4-Phosphopantothenoyl)-L-cysteine + H+ => CO2 + Pantetheine 4-phosphate | cytosol | 4.1.1.36 | 1181771.3.408.peg | -
(R)-4-Phosphopantothenate:L-Cysteine Ligase Ec:6.3.2.5 | D-4-Phosphopantothenate + CTP + L-cysteine => N-((R)-4-Phosphopantothenoyl)-L-cysteine + CMP + H+ + Diphosphate | cytosol | 6.3.2.5 | 1181771.3.408.peg | -
acyl-carrier protein synthase | apoprotein + CoA => acyl carrier protein + H+ + adenosine 3,5-bismonophosphate(4-) | cytosol | 2.7.8.7 | A17O_RS04290 | -
[acyl-carrier-protein] phosphodiesterase | acyl carrier protein + H2O => apoprotein + H+ + Pantetheine 4-phosphate | cytosol | 3.1.4.14 | A17O_RS16035 | -

Genes: A17O_RS20355, A17O_RS04290, A17O_RS16035, 1181771.3.1361_12.peg, 1181771.3.1727.peg, 1181771.3.1391.peg, 1181771.3.1390.peg, 1181771.3.4552_7.peg, 1181771.3.748_7.peg, 1181771.3.408.peg, A17O_RS22185, 1181771.3.403_15.peg